Neisseria meningitidis MC58 SEED model (ModelSEED/ProjectNotebooks): Fermentations: Mixed acid
Organism: Neisseria meningitidis MC58
3 reactions and 4 genes.

1. ATP:acetate phosphotransferase (rxn00225), EC 2.7.2.1
   ATP + Acetate + H+ <=> ADP + Acetylphosphate  (cytosol)
   Genes: peg.1460 or peg.417

2. Orthophosphate:oxaloacetate carboxyl-lyase (phosphorylating) (rxn00251), EC 4.1.1.31
   Phosphate + Oxaloacetate + 2 H+ <=> H2O + CO2 + Phosphoenolpyruvate  (cytosol)
   Genes: peg.1985

3. Ethanol:NAD+ oxidoreductase (rxn00543), EC 1.1.1.1
   NAD + Ethanol <=> NADH + H+ + Acetaldehyde  (cytosol)
   Genes: peg.525

Genes: peg.1460, peg.417, peg.1985, peg.525